Pathway: Sulfur cycle - Glutamicibacter mishrai
KEGG pathway gmi01320
Organism: Glutamicibacter mishrai (Prokaryotes > Bacteria > Actinomycetota > Glutamicibacter)
Genes are placed on KEGG's reference pathway by orthology. The organism may not use every step.
Only part of this genome's gene assignments is listed here.
Class: Pathway map

[Assimilatory sulfate reduction, sulfate => H2S (module M00176, partly present)]
1) Sulfate => Adenylyl sulfate. ATP + Sulfate <=> Diphosphate + Adenylyl sulfate (R00529, EC 2.7.7.4). Catalysed by sulfate adenylyltransferase subunit 1: NMP99_09485; sulfate adenylyltransferase subunit 2: NMP99_09490.
2) Adenylyl sulfate => 3'-Phosphoadenylyl sulfate. Reaction R00509.
3) 3'-Phosphoadenylyl sulfate => Sulfite. Thioredoxin + 3'-Phosphoadenylyl sulfate <=> Thioredoxin disulfide + Sulfite + Adenosine 3',5'-bisphosphate (R02021, EC 1.8.4.8). Catalysed by phosphoadenosine phosphosulfate reductase: NMP99_09495.
4) Sulfite => Hydrogen sulfide. Hydrogen sulfide + 6 Oxidized ferredoxin + 3 H2O <=> Sulfite + 6 Reduced ferredoxin + 6 H+ (R00859, EC 1.8.7.1). Catalysed by sulfite reductase (ferredoxin): NMP99_09500.

[Further reactions]
* Hydrogen sulfide => L-Cysteine. O-Acetyl-L-serine + Hydrogen sulfide <=> L-Cysteine + Acetate (R00897, EC 2.5.1.47). Catalysed by cysteine synthase: cysK (NMP99_08115), NMP99_09195.

[Modules complete in this genome]
* Cysteine biosynthesis, serine => cysteine (M00021)
